iMM904 (cselig/COBRApy_tools): genome-scale metabolic model of Saccharomyces cerevisiae S288C
File Yeast_YPD_Medium.xml in the GitHub repository cselig/COBRApy_tools.

The model has 1575 reactions, 1392 metabolites and 904 genes. Metabolites by compartment: cytosol 634, extra_organism 328, mitochondria 241, peroxisome 80, nucleus 40, endoplasmic_Reticulum 28, vacuole 24, Golgi_Apparatus 17.

Subsystems (reactions, genes):
- Exchange and demand reactions: 164, 0
- Transport  Extracellular: 154, 100
- Transport  Mitochondrial: 121, 21
- Nucleotide Salvage Pathway: 83, 30
- Sphingolipid Metabolism: 63, 21
- Fatty Acid  Biosynthesis: 63, 22
- Purine and Pyrimidine Biosynthesis: 52, 49
- Sterol Metabolism: 49, 32
- Tyrosine  Tryptophan  and Phenylalanine Metabolism: 44, 35
- Transport  Peroxisomal: 44, 4
- Phospholipid Biosynthesis: 44, 39
- Fatty Acid Degradation: 42, 7
- tRNA charging: 35, 37
- Arginine and Proline Metabolism: 33, 25
- Transport  Nuclear: 28, 0
- Alternate Carbon Metabolism: 27, 42
- Complex Alcohol Metabolism: 27, 18
- Folate Metabolism: 26, 21
- Transport  Vacuolar: 26, 10
- NAD Biosynthesis: 24, 13
- GlycolysisGluconeogenesis: 22, 29
- Pantothenate and CoA Biosynthesis: 21, 14
- Methionine Metabolism: 20, 16
- Threonine and Lysine Metabolism: 19, 12
- Valine  Leucine  and Isoleucine Metabolism: 19, 10
- Glycine and Serine Metabolism: 19, 17
- Oxidative Phosphorylation: 19, 75
- Pyruvate Metabolism: 18, 21
- Quinone Biosynthesis: 17, 9
- Glutamate metabolism: 17, 18
- Transport  Endoplasmic Reticular: 16, 0
- Riboflavin Metabolism: 14, 11
- Thiamine Metabolism: 14, 6
- Histidine Metabolism: 14, 16
- Other Amino Acid Metabolism: 13, 19
- Citric Acid Cycle: 13, 22
- Porphyrin and Chlorophyll Metabolism: 13, 14
- Galactose metabolism: 13, 12
- Pentose Phosphate Pathway: 13, 16
- Glycerolipid Metabolism: 12, 18
- Other: 10, 11
- Cysteine Metabolism: 10, 10
- Anaplerotic reactions: 10, 11
- Alanine and Aspartate Metabolism: 9, 11
- Pyridoxine Metabolism: 9, 2
- Phospholipid Metabolism: 8, 7
- Glycoprotein Metabolism: 7, 16
- Transport  Golgi Apparatus: 6, 2
- Fructose and Mannose Metabolism: 6, 6
- Glutamine Metabolism: 4, 6
- Nitrogen Metabolism: 3, 4
- Arabinose Metabolism: 3, 3
- Fatty Acid Metabolism: 3, 3
- Xylose Metabolism: 3, 3
- Starch and Sucrose Metabolism: 2, 4
- Asparagine metabolism: 2, 5
- Methane Metabolism: 2, 4
- Anaplerotic Reactions: 1, 2
- Taurine Metabolism: 1, 1
- Reactions with no subsystem: 1, 0

Biomass reaction biomass_published: 1.1348 1 3 beta D Glucan [cytosol] + 0.4588 L Alanine [cytosol] + 0.046 AMP [cytosol] + 0.1607 L Arginine [cytosol] + 0.1017 L Asparagine [cytosol] + 0.2975 L Aspartate [cytosol] + 59.276 ATP [cytosol] + 1e-06 cAMP [cytosol] + 1e-06 Chitin monomer [cytosol] + 0.0447 CMP [cytosol] + 1e-06 Coenzyme A [cytosol] + 0.0066 L Cysteine [cytosol] + 0.0036 dAMP [cytosol] + 0.0024 dCMP [cytosol] + 0.0024 dGMP [cytosol] + 0.0036 dTMP [cytosol] + 0.0007 Ergosterol [cytosol] + 1e-06 Flavin adenine dinucleotide oxidized [cytosol] + 0.1054 L Glutamine [cytosol] + 0.3018 L Glutamate [cytosol] + 0.2904 Glycine [cytosol] + 0.5185 glycogen [cytosol] + 0.046 GMP [cytosol] + 1e-06 Reduced glutathione [cytosol] + 59.276 H2O [cytosol] + 0.0663 L Histidine [cytosol] + 0.1927 L Isoleucine [cytosol] + 0.2964 L Leucine [cytosol] + 0.2862 L Lysine [cytosol] + 0.8079 Mannan [cytosol] + 0.0507 L Methionine [cytosol] + 1e-06 Nicotinamide adenine dinucleotide [cytosol] + 6e-06 Phosphatidate yeast specific [cytosol] + 6e-05 Phosphatidylcholine yeast specific [cytosol] + 4.5e-05 phosphatidylethanolamine yeast specific [cytosol] + 0.1339 L Phenylalanine [cytosol] + 1e-06 Protoheme [mitochondria] + 0.1647 L Proline [cytosol] + 1.7e-05 phosphatidylserine yeast specific [cytosol] + 5.3e-05 phosphatidyl 1D myo inositol yeast specific [cytosol] + 1e-06 Ubiquinone 6 [mitochondria] + 0.00099 Riboflavin [cytosol] + 0.1854 L Serine [cytosol] + 0.02 Sulfate [cytosol] + 1e-06 5 6 7 8 Tetrahydrofolate [cytosol] + 1e-06 Thiamin triphosphate [cytosol] + 0.1914 L Threonine [cytosol] + 0.0234 Trehalose [cytosol] + 6.6e-05 triglyceride yeast specific [cytosol] + 0.0284 L Tryptophan [cytosol] + 0.102 L Tyrosine [cytosol] + 0.0599 UMP [cytosol] + 0.2646 L Valine [cytosol] + 0.0015 zymosterol [cytosol] => 59.276 ADP [cytosol] + 58.7 H [cytosol] + 59.305 Phosphate [cytosol]